One subsystem of AGORA2 Escherichia coli KTE193, a genome-scale metabolic model of Escherichia coli KTE193, version 2.01: 44 reactions and 62 genes.

1. 1-Pyrroline-4-hydroxy-2-carboxylate aminohydrolase (decyclizing), EC 3.5.4.22
   1-Pyrroline-4-hydroxy-2-carboxylate + H2O + H+ <=> 2,5-Dioxopentanoate + Ammonium  (cytosol)
   Genes: A13W_RS04515

2. 5-deoxyadenosine nuclosidase
   5-Deoxyadenosine + H2O => 5-deoxyribose + Adenine  (cytosol)

3. Trans-aconitate methyltransferase, EC 2.1.1.144
   trans-Aconitate + S-Adenosyl-L-methionine => E-3-carboxy-2-pentenedioate 6-methyl ester + S-Adenosyl-L-homocysteine  (cytosol)
   Genes: WP_001625256.1 or A13W_RS00660

4. S-Adenosyl-L-methionine:[myelin-basic-protein]-arginine N-omega methyltransferase
   S-Adenosyl-L-methionine + [Myeline basic protein] L-arginine <=> S-Adenosyl-L-homocysteine + H+ + [Myeline basic protein] N(omega)-methyl-L-arginine  (cytosol)
   Genes: WP_001626432.1

5. acetylornithine transaminase, EC 2.6.1.11
   N(2)-acetyl-L-ornithine + 2-Oxoglutarate <=> 2-acetamido-5-oxopentanoate + L-glutamate  (cytosol)
   Genes: 1181739.3.3303_7.peg

6. glutamate 5-kinase, EC 2.7.2.11
   ATP + L-glutamate => ADP + L-Glutamate 5-phosphate  (cytosol)
   Genes: 1181739.3.4136.peg

7. Glutamate-5-semialdehyde dehydrogenase, reversible, EC 1.2.1.41
   L-Glutamate 5-phosphate + H+ + NADPH <=> L-Glutamate 5-semialdehyde + NADP+ + phosphate  (cytosol)
   Genes: 1181739.3.4137.peg

8. ornithine transacetylase, EC 2.3.1.35
   N(2)-acetyl-L-ornithine + L-glutamate <=> N-acetyl-L-glutamate(2-) + Ornithine  (cytosol)
   Genes: 1181739.3.3302_17.peg

9. acetylglutamate kinase, EC 2.7.2.8
   N-acetyl-L-glutamate(2-) + ATP => N-acetyl-L-gamma-glutamyl phosphate(3-) + ADP  (cytosol)
   Genes: (A13W_RS09510 or WP_001383721.1) or (A13W_RS09510 or WP_001383721.1)

10. L-Arginine:glycine amidinotransferase
   4-Aminobutanoate + L-arginine <=> 4-Guanidinobutanoate + Ornithine  (cytosol)
   Genes: A13W_RS09570 or A13W_RS17520 or A13W_RS02965 or A13W_RS06910

11. 4-Guanidinobutanoate amidinohydrolase
   4-Guanidinobutanoate + H2O <=> 4-Aminobutanoate + Urea  (cytosol)
   Genes: A13W_RS05415 or WP_001773562.1

12. Adenosylmethionine Decarboxylase, EC 4.1.1.50
   S-Adenosyl-L-methionine + H+ => S-Adenosylmethioninamine + CO2  (cytosol)
   Genes: A13W_RS06375

13. allophanate hydrolase, EC 3.5.1.54
   Allophanate + H2O + 3 H+ => 2 CO2 + 2 Ammonium  (cytosol)
   Genes: A13W_RS03545 and A13W_RS03550

14. amidase, EC 3.5.1.4
   4-Guanidinobutanamide + H2O => 4-Guanidinobutanoate + Ammonium  (cytosol)
   Genes: A13W_RS05835

15. amidase, EC 3.5.1.4
   H2O + 2-Phenylacetamide => Ammonium + phenylacetate  (cytosol)
   Genes: A13W_RS05835

16. amidase, EC 3.5.1.4
   Acetamide + H2O => Acetate + Ammonium  (cytosol)
   Genes: A13W_RS05835

17. amidase, EC 3.5.1.4
   Acrylamide + H2O => acrylate + Ammonium  (cytosol)
   Genes: A13W_RS05835

18. arginine decarboxylase, EC 4.1.1.19
   L-arginine + H+ => agmatinium(2+) + CO2  (cytosol)
   Genes: A13W_RS08675 or A13W_RS15000 or (WP_001672274.1 or WP_001295380.1)

19. agmatinase, EC 3.5.3.11
   agmatinium(2+) + H2O => Putrescine + Urea  (cytosol)
   Genes: A13W_RS15010 or WP_000105566.1

20. Spermidine:putrescine 4-aminobutyltransferase
   Putrescine + Spermidine <=> trimethylenediaminium + Homospermidine  (cytosol)
   Genes: A13W_RS09605 or WP_001295694.1

21. Putrescine:putrescine 4-aminobutyltransferase (ammonia-forming)
   2 Putrescine <=> Homospermidine + Ammonium  (cytosol)
   Genes: WP_001295694.1 or A13W_RS09605

22. Putrescine Transaminase, EC 2.6.1.29
   2-Oxoglutarate + Putrescine => 4-Aminobutanal + L-glutamate  (cytosol)
   Genes: WP_001297164.1 or A13W_RS14000

23. Arginine racemase
   L-arginine <=> D-arginine  (cytosol)
   Genes: A13W_RS10100 or A13W_RS18010

24. Arginine succinyltransferase, EC 2.3.1.109
   L-arginine + Succinyl-CoA => CoA + H+ + N2-Succinyl-L-arginine  (cytosol)
   Genes: A13W_RS21545 or WP_001536987.1

25. Succinylarginine dihydrolase, EC 2.6.1.69
   2 H2O + 2 H+ + N2-Succinyl-L-arginine => CO2 + 2 Ammonium + N2-Succinyl-L-ornithine  (cytosol)
   Genes: WP_001536985.1 or A13W_RS21555

26. Succinylornithine transaminase, EC 2.6.1.81
   2-Oxoglutarate + N2-Succinyl-L-ornithine => L-glutamate + N2-Succinyl-L-glutamate 5-semialdehyde  (cytosol)
   Genes: A13W_RS21540

27. Succinylglutamic semialdehyde dehydrogenase, EC 1.2.1.71
   H2O + NAD+ + N2-Succinyl-L-glutamate 5-semialdehyde => 2 H+ + NADH + N2-Succinyl-L-glutamate  (cytosol)
   Genes: A13W_RS21550

28. Succinylglutamate desuccinylase, EC 3.5.1.96
   H2O + N2-Succinyl-L-glutamate => L-glutamate + Succinate  (cytosol)
   Genes: (A13W_RS21560 or WP_000368506.1) or (WP_000368506.1 or A13W_RS21560)

29. Carbamate kinase
   ATP + CO2 + Ammonium => ADP + Carbamoyl phosphate + 2 H+  (cytosol)
   Genes: WP_000855388.1 or A13W_RS05075

30. N-acetylornithine carbamoyltransferase, EC 2.1.3.9
   N(2)-acetyl-L-ornithine + Carbamoyl phosphate => N-Acetyl-L-citrulline + phosphate  (cytosol)
   Genes: A13W_RS17515 or WP_000098614.1 or WP_000087290.1 or A13W_RS15020

31. Creatinine iminohydrolase
   creatinine + H2O + H+ <=> N-Methylhydantoin + Ammonium  (cytosol)
   Genes: A13W_RS01785 or WP_001176295.1

32. L-Erythro-4-Hydroxyglutamate:2-Oxoglutarate Aminotransferase, EC 2.6.1.1
   2-Oxoglutarate + erythro-4-hydroxy-L-glutamate(1-) => 4-hydroxy-2-oxoglutarate(2-) + L-glutamate  (cytosol)
   Genes: WP_000462687.1 or A13W_RS02370

33. 2-dehydro-3-deoxy-phosphogluconate aldolase, EC 4.1.2.14
   4-hydroxy-2-oxoglutarate(2-) <=> glyoxylate + Pyruvate  (cytosol)
   Genes: (A13W_RS21030 and A13W_RS21030) or A13W_RS21030

34. gamma-glutamyl-gamma aminobutyric acid dehydrogenase, EC 1.2.1.-
   gamma-glutamyl-gamma-butyraldehyde + H2O + NADP+ <=> gamma-glutamyl-gamma aminobutyric acid + 2 H+ + NADPH  (cytosol)
   Genes: A13W_RS01645 or (WP_000799956.1 or A13W_RS12345 or WP_001625573.1)

35. Gamma-glutamyl-gamma aminobutyric acid dehydrogenase, NAD, EC 1.2.1.-
   gamma-glutamyl-gamma-butyraldehyde + H2O + NAD+ <=> gamma-glutamyl-gamma aminobutyric acid + 2 H+ + NADH  (cytosol)
   Genes: A13W_RS01645 or (WP_001625573.1 or A13W_RS12345 or WP_000799956.1)

36. methylthioadenosine nucleosidase, EC 3.2.2.16
   5-Methylthioadenosine + H2O => 5-Methylthio-D-ribose + Adenine  (cytosol)
   Genes: A13W_RS06175 and A13W_RS06175

37. L-ProlineNADP+ 5-oxidoreductase, EC 1.5.1.2
   NADP+ + L-proline <=> 1-Pyrroline-5-carboxylate + 2 H+ + NADPH  (cytosol)
   Genes: A13W_RS04370 or WP_001295331.1

38. L-ProlineNAD+ 5-Oxidoreductase, EC 1.5.1.2, 1.5.99.8
   NAD+ + L-proline => 1-Pyrroline-5-carboxylate + 2 H+ + NADH  (cytosol)
   Genes: A13W_RS04370 or WP_001295331.1

39. Proline Dehydrogenase, EC 1.5.-.-, 1.5.99.8
   FAD + L-proline => 1-Pyrroline-5-carboxylate + FADH2 + H+  (cytosol)
   Genes: A13W_RS24135

40. Proline dehydrogenase (trans-4-Hydroxy-L-proline), EC 1.5.99.8
   trans-4-hydroxy-L-proline + FAD <=> L-1-Pyrroline-3-hydroxy-5-carboxylate + FADH2 + H+  (cytosol)
   Genes: A13W_RS24135

41. Glutathionylspermidine amidase, EC 3.5.1.78
   Glutathionylspermidine + H2O => Reduced glutathione + Spermidine  (cytosol)
   Genes: A13W_RS14390

42. Glutathionylspermidine synthetase, EC 6.3.1.8
   ATP + Reduced glutathione + Spermidine => ADP + Glutathionylspermidine + H+ + phosphate  (cytosol)
   Genes: A13W_RS14390

43. Spermidine acetyltransferase, EC 2.3.1.57
   Acetyl-CoA + Spermidine => N(1)-acetylspermidinium(2+) + CoA + H+  (cytosol)
   Genes: A13W_RS00400 or WP_001138584.1

44. Spermidine acetyltransferase (N8), EC 2.3.1.57, 2.6.1.29
   Acetyl-CoA + Spermidine => CoA + H+ + N(8)-acetylspermidinium(2+)  (cytosol)
   Genes: WP_001138584.1 or A13W_RS00400

Genes: A13W_RS04515, A13W_RS05415, WP_001773562.1, A13W_RS09510, WP_001383721.1, A13W_RS17515, WP_000098614.1, WP_000087290.1, A13W_RS15020, WP_001625256.1, A13W_RS00660, 1181739.3.3303_7.peg, A13W_RS06375, A13W_RS15010, WP_000105566.1, A13W_RS03545, A13W_RS03550, A13W_RS05835, A13W_RS09570, A13W_RS17520, A13W_RS02965, A13W_RS06910, A13W_RS08675, A13W_RS15000, WP_001672274.1, WP_001295380.1, A13W_RS10100, A13W_RS18010, A13W_RS21545, WP_001536987.1, WP_000855388.1, A13W_RS05075, A13W_RS01785, WP_001176295.1, A13W_RS21030, WP_000462687.1, A13W_RS02370, 1181739.3.4137.peg, A13W_RS01645, WP_000799956.1, A13W_RS12345, WP_001625573.1, 1181739.3.4136.peg, A13W_RS14390, WP_001626432.1, A13W_RS06175, 1181739.3.3302_17.peg, A13W_RS04370, WP_001295331.1, A13W_RS24135, A13W_RS09605, WP_001295694.1, WP_001297164.1, A13W_RS14000, WP_001536985.1, A13W_RS21555, A13W_RS21560, WP_000368506.1, A13W_RS21550, A13W_RS21540, A13W_RS00400, WP_001138584.1

Subsystem: Arginine and proline metabolism